# Cardiolipin Biosynthesis CL(18:2(9Z,12Z)/20:2(11Z,14Z)/18:0/22:5(4Z,7Z,10Z,13Z,16Z)) (SMP0217972)

Organism: Homo sapiens
Category: Metabolite Pathway / Metabolic

## Description
Cardiolipin (CL) is an important component of the inner mitochondrial membrane where it constitutes about 20% of the total lipid composition. It is essential for the optimal function of numerous enzymes that are involved in mitochondrial energy metabolism (Wikipedia). Cardiolipin biosynthesis occurs mainly in the mitochondria, but there also exists an alternative synthesis route for CDP-diacylglycerol that takes place in the endoplasmic reticulum. This second route may supplement this pathway. All membrane-localized enzymes are coloured dark green in the image. First, dihydroxyacetone phosphate (or glycerone phosphate) from glycolysis is used by the cytosolic enzyme glycerol-3-phosphate dehydrogenase [NAD(+)] to synthesize sn-glycerol 3-phosphate. Second, the mitochondrial outer membrane enzyme glycerol-3-phosphate acyltransferase esterifies an acyl-group to the sn-1 position of sn-glycerol 3-phosphate to form 1-acyl-sn-glycerol 3-phosphate (lysophosphatidic acid or LPA). Third, the enzyme 1-acyl-sn-glycerol-3-phosphate acyltransferase converts LPA into phosphatidic acid (PA or 1,2-diacyl-sn-glycerol 3-phosphate) by esterifying an acyl-group to the sn-2 position of the glycerol backbone. PA is then transferred to the inner mitochondrial membrane to continue cardiolipin synthesis. Fourth, magnesium-dependent phosphatidate cytidylyltransferase catalyzes the conversion of PA into CDP-diacylglycerol. Fifth, CDP-diacylglycerol--glycerol-3-phosphate 3-phosphatidyltransferase synthesizes phosphatidylglycerophosphate (PGP). Sixth, phosphatidylglycerophosphatase and protein-tyrosine phosphatase dephosphorylates PGP to form phosphatidylglycerol (PG). Last, cardiolipin synthase catalyzes the synthesis of cardiolipin by transferring a phosphatidyl group from a second CDP-diacylglycerol to PG. It requires a divalent metal cation cofactor.

## References
PMID 16678169, PMID 21173190, PMID 22409430, PMID 18238778, PMID 16460752, PMID 24549054, PMID 7772607, PMID 14702039, PMID 17974005